One subsystem of AGORA2 Salmonella enterica subsp enterica serovar Heidelberg str CFSAN00322, a genome-scale metabolic model of Salmonella enterica subsp enterica serovar Heidelberg str CFSAN00322, version 2.01: 6 reactions and 12 genes.

reaction | equation | compartment | EC | gene rule | PMID
Oxaloacetate Decarboxylase | H+ + Oxaloacetate => CO2 + Pyruvate | cytosol | 1.1.1.38, 1.1.1.40, 4.1.1.-, 4.1.1.3 | (CFSAN00322_RS25440 or CFSAN00322_RS33680 or CFSAN00322_RS28055) or CFSAN00322_RS28050 or (CFSAN00322_RS33660 or CFSAN00322_RS29340 or CFSAN00322_RS28045) | -
Propanoate:CoA ligase (AMP-forming) irreversible | ATP + H+ + Propionate => Propinol adenylate + Diphosphate | cytosol | - | CFSAN00322_RS38770 | -
Propinol Adenylate:Coa Ligase (AMP-Forming) Ec:6.2.1.17 Ec:6.2.1.1 | Propinol adenylate + CoA <=> AMP + H+ + Propanoyl-CoA | cytosol | 6.2.1.17 | CFSAN00322_RS38770 | -
ATP:(R)-Glycerate 3-Phosphotransferase Ec:2.7.1.31 | ATP + D-glycerate => 3-Phospho-D-glycerate + ADP + H+ | cytosol | 2.7.1.31 | CFSAN00322_RS32135 or CFSAN00322_RS34785 or CFSAN00322_RS45045 | -
Isocitrate:NADP+ Oxidoreductase (Decarboxylating) Ec:1.1.1.42 | Isocitrate + NADP+ <=> oxalatosuccinate(3-) + H+ + NADPH | cytosol | 1.1.1.42 | CFSAN00322_RS29335 | -
Oxalosuccinate:NADP+ Oxidoreductase (Decarboxylating) Ec:1.1.1.42 | oxalatosuccinate(3-) + H+ => 2-Oxoglutarate + CO2 | cytosol | 1.1.1.42 | CFSAN00322_RS29335 | -

Subsystem: Unassigned